One subsystem of 1352.14893 (emmamglass/ProbioticsAndWomensHealth), a genome-scale metabolic model of an organism or community that the file does not name: 6 reactions and 6 genes.
The model file names no subsystems; reactions are grouped by the subsystem or pathway that their identifiers have in BiGG, VMH, KEGG or MetaCyc, so a group may be only a fragment of its pathway.
Gene identifiers with a prefix, such as efc:EFAU004_00894, appear to be sequence matches in KEGG and can belong to other species.

reaction | equation | compartment | EC | gene rule | PMID
Indole Acetamide Hydrolase | Indole-3-acetamide + H2O => Indoleacetate + NH3 | cytosol | 3.5.1.4 | efc:EFAU004_00894 or vei:Veis_0353 or lagg:B0E33_10030 | -
Acetyl-CoA:aralkylamine N-acetyltransferase | Serotonin + Acetyl-CoA => N-Acetylserotonin + CoA + H+ | cytosol | 2.3.1.87 | sff:FOB90_08355 | -
Arylformamidase | N-Formylkynurenine + H2O <=> L-Kynurenine + Formate + H+ | cytosol | 3.5.1.9 | lrs:PX52LOC_03170 | -
Aryl-formylamine amidohydrolase | 5-Hydroxy-N-formylkynurenine + H2O <=> 5-Hydroxykynurenine + Formate + H+ | cytosol | 3.5.1.9 | lrs:PX52LOC_03170 | -
N-Formylanthranilate amidohydrolase | Formylanthranilate + H2O <=> Formate + H+ + Anthranilate | cytosol | 3.5.1.9 | lrs:PX52LOC_03170 | -
Hydorogen-peroxide:hydrogen-peroxide oxidoreductase | 2 3-Hydroxyanthranilate + 4 O2 => 2 O2- + Cinnavalininate + 2 H2O2 + 2 H+ | cytosol | 1.11.1.21, 1.11.1.6 | rsa:RSal33209_0845 | -

Subsystem: Tryptophan metabolism